One subsystem of GCA_013393365.1 (dienerlab/2026_strain_course), a genome-scale metabolic model of an organism or community that the file does not name: 4 reactions and 2 genes.

- ATP + Butyrate <=> ADP + Butanoylphosphate in the cytosol. ATP:butanoate 1-phosphotransferase (EC 2.7.2.7, 2.7.2.1, 2.7.2.15, 2.7.2.14), no gene assigned.
- H+ + ATP + Isobutyrate <=> ADP + 2-Methylpropionyl phosphate in the cytosol. ATP:branched-chain-fatty-acid 1-phosphotransferase (EC 2.7.2.7, 2.7.2.1, 2.7.2.15, 2.7.2.14), no gene assigned.
- H+ + CO2 + Acetyl-CoA + 2 Reducedferredoxin <=> Pyruvate + CoA + 2 Oxidizedferredoxin in the cytosol. pyruvate ferredoxin oxidoreductase (EC 1.2.7.1), no gene assigned.
- 2 NADH + 2 Oxidizedferredoxin + Crotonyl-CoA => 2 NAD + 2 Reducedferredoxin + Butyryl-CoA in the cytosol. Butyryl-CoA dehydrogenase (Etf complex) (EC 1.3.1.109), encoded by AP022321_1_69 or AP022321_1_70.

Genes: AP022321_1_69, AP022321_1_70

Subsystem: pyruvate fermentation to butanoate